Organism: Rattus norvegicus
Category: Metabolic

## Description
A triglyceride (TG, triacylglycerol, TAG, or triacylglyceride) is an ester derived from glycerol and three fatty acids. Triglycerides are the main constituents of body fat in humans and other animals, as well as vegetable fat. They are also present in the blood to enable the bidirectional transference of adipose fat and blood glucose from the liver, and are a major component of human skin oils (Wikipedia). De novo biosynthesis of triglycerides is also known as the phosphatidic acid pathway, and it is mainly associated with the liver and adipose tissue. All membrane-localized enzymes are coloured dark green in the image. First, dihydroxyacetone phosphate (or glycerone phosphate) from glycolysis is used by the cytosolic enzyme glycerol-3-phosphate dehydrogenase [NAD(+)] to synthesize sn-glycerol 3-phosphate. Second, the mitochondrial outer membrane enzyme glycerol-3-phosphate acyltransferase esterifies an acyl-group to the sn-1 position of sn-glycerol 3-phosphate to form 1-acyl-sn-glycerol 3-phosphate (lysophosphatidic acid or LPA). The next three steps are localized to the endoplasmic reticulum membrane. The enzyme 1-acyl-sn-glycerol-3-phosphate acyltransferase converts LPA into phosphatidic acid (1,2-diacyl-sn-glycerol 3-phosphate) by esterifying an acyl-group to the sn-2 position of the glycerol backbone. Next, magnesium-dependent phosphatidate phosphatase catalyzes the conversion of phosphatidic acid into diacylglycerol. Last, the enzyme diacylglycerol O-acyltransferase synthesizes triacylglycerol from diacylglycerol and a fatty acyl-CoA.

## Reactions
1. NADH + Dihydroxyacetone phosphate + Hydrogen Ion => NAD + Glycerol 3-phosphate; enzyme: Glycerol-3-phosphate dehydrogenase [NAD(+)], cytoplasmic (Gpd1l)
2. Dihomo-gamma-Linolenoyl-CoA + Glycerol 3-phosphate => Coenzyme A + LPA(20:3(8Z,11Z,14Z)/0:0); enzyme: Glycerol-3-phosphate acyltransferase 2, mitochondrial (Gpat2)
3. Transport: LPA(20:3(8Z,11Z,14Z)/0:0) [Mitochondrial Outer Membrane] => LPA(20:3(8Z,11Z,14Z)/0:0) [Endoplasmic Reticulum Membrane]
4. Osbondoyl-CoA + LPA(20:3(8Z,11Z,14Z)/0:0) => Coenzyme A + PA(20:3(8Z,11Z,14Z)/22:5(4Z,7Z,10Z,13Z,16Z)); enzyme: 1-acylglycerol-3-phosphate O-acyltransferase 1
5. Water + PA(20:3(8Z,11Z,14Z)/22:5(4Z,7Z,10Z,13Z,16Z)) => Phosphate + DG(20:3(8Z,11Z,14Z)/22:5(4Z,7Z,10Z,13Z,16Z)/0:0); enzyme: Lipin 2
6. Docosahexaenoyl-CoA + DG(20:3(8Z,11Z,14Z)/22:5(4Z,7Z,10Z,13Z,16Z)/0:0) => Coenzyme A + TG(20:3(8Z,11Z,14Z)/22:5(4Z,7Z,10Z,13Z,16Z)/22:6(4Z,7Z,10Z,13Z,16Z,19Z)); enzyme: Diacylglycerol O-acyltransferase (Dgat1)

## Linked pathways
Glycolysis via Dihydroxyacetone phosphate

## Proteins
Glycerol-3-phosphate dehydrogenase [NAD(+)] (Gpd1l, D3ZAP9); Glycerol-3-phosphate acyltransferase 2, mitochondrial (Gpat2, D3ZI76); 1-acylglycerol-3-phosphate O-acyltransferase 1; Lipin 2; Diacylglycerol O-acyltransferase 1 (Dgat1, Q9ERM3)

## Metabolites
Coenzyme A; DG(20:3(8Z,11Z,14Z)/22:5(4Z,7Z,10Z,13Z,16Z)/0:0); Dihomo-gamma-Linolenoyl-CoA; Dihydroxyacetone phosphate; Docosahexaenoyl-CoA; Glycerol 3-phosphate; Hydrogen Ion; LPA(20:3(8Z,11Z,14Z)/0:0); NAD; NADH; Osbondoyl-CoA; PA(20:3(8Z,11Z,14Z)/22:5(4Z,7Z,10Z,13Z,16Z)); Phosphate; TG(20:3(8Z,11Z,14Z)/22:5(4Z,7Z,10Z,13Z,16Z)/22:6(4Z,7Z,10Z,13Z,16Z,19Z)); Water

Pathway: De Novo Triacylglycerol Biosynthesis TG(20:3(8Z,11Z,14Z)/22:5(4Z,7Z,10Z,13Z,16Z)/22:6(4Z,7Z,10Z,13Z,16Z,19Z)) (SMP0092048, PW093069)